Pathway: Nitrogen cycle - Aeromonas rivipollensis
KEGG pathway arv01310
Organism: Aeromonas rivipollensis (Prokaryotes > Bacteria > other Gammaproteobacteria > Aeromonas)
Projected from a reference pathway through KEGG orthologs, so not all of it need apply to this organism.
Class: Pathway map

Dissimilatory nitrate reduction, nitrate => ammonia (module M00530, complete in this genome)
1. Nitrate => Nitrite. Nitrite + Acceptor + H2O <=> Nitrate + Reduced acceptor (R00798, EC 1.7.99.-). Catalysed by assimilatory nitrate reductase catalytic subunit: C7N77_20275; nitrate reductase (cytochrome): C7N77_17910; nitrate reductase (cytochrome), electron transfer subunit: C7N77_17895. Alternatively: 2 Ferrocytochrome + Nitrate <=> 2 Ferricytochrome + Nitrite + H2O (R03071, EC 1.9.6.1). Catalysed by nitrate reductase (cytochrome): C7N77_17910.
2. Nitrite => Ammonia. Ammonia + 3 NAD+ + 2 H2O <=> Nitrite + 3 NADH + 3 H+ (R00787, EC 1.7.1.15). Catalysed by nitrite reductase (NADH) large subunit: C7N77_05155, C7N77_20245; nitrite reductase (NADH) small subunit: nirD (C7N77_05150), nirD (C7N77_20240). Alternatively: Ammonia + 2 H2O + 6 Ferricytochrome c <=> Nitrite + 6 Ferrocytochrome c + 6 H+ (R05712, EC 1.7.2.2). Catalysed by nitrite reductase (cytochrome c-552): nrfA (C7N77_13215).

Modules complete in this genome
* Dissimilatory nitrate reduction, nitrate => ammonia (M00530)
